Lactobacillus antri DSM 16041 (Tjmoutinho/Lactobacillus): genome-scale metabolic model of Limosilactobacillus antri DSM 16041
File 525309.8.xml in the GitHub repository Tjmoutinho/Lactobacillus.

The model has 1085 reactions, 1175 metabolites and 523 genes. Metabolites by compartment: cytosol 1093, extracellular 82.
The model file names no subsystems; reactions are grouped by the subsystem or pathway that their identifiers have in BiGG, VMH, KEGG or MetaCyc, so a group may be only a fragment of its pathway.

Subsystems (reactions, genes):
- Reactions with no subsystem: 319, 215
- Transport: 90, 60
- Exchange and demand reactions: 83, 0
- Purine metabolism: 51, 41
- Pyrimidine metabolism: 41, 37
- Glycolysis / Gluconeogenesis: 19, 38
- Galactose metabolism: 18, 10
- Fatty acid biosynthesis: 18, 4
- Arginine and proline metabolism: 17, 19
- Amino sugar and nucleotide sugar metabolism: 16, 16
- Pentose phosphate pathway: 16, 23
- Porphyrin and chlorophyll metabolism: 15, 5
- Glycine, serine and threonine metabolism: 14, 18
- Fatty acid elongation: 13, 2
- Alanine, aspartate and glutamate metabolism: 13, 15
- Ubiquinone and other terpenoid-quinone biosynthesis: 13, 8
- Pantothenate and CoA biosynthesis: 12, 8
- One carbon pool by folate: 11, 8
- Nicotinate and nicotinamide metabolism: 11, 14
- Pentose and glucuronate interconversions: 10, 21
- Cysteine and methionine metabolism: 10, 13
- Starch and sucrose metabolism: 9, 7
- Glycerophospholipid metabolism: 9, 6
- Terpenoid backbone biosynthesis: 9, 9
- Pyruvate metabolism: 9, 16
- Primary bile acid biosynthesis: 8, 4
- Riboflavin metabolism: 8, 6
- Thiamine metabolism: 8, 11
- Peptidoglycan biosynthesis: 7, 4
- Streptomycin biosynthesis: 7, 8
- Propanoate metabolism: 7, 11
- Lysine biosynthesis: 7, 4
- Fructose and mannose metabolism: 7, 8
- Glyoxylate and dicarboxylate metabolism: 7, 7
- Naphthalene degradation: 7, 7
- Vitamin B6 metabolism: 6, 3
- Anthocyanin biosynthesis: 6, 1
- Valine, leucine and isoleucine degradation: 6, 3
- Geraniol degradation: 5, 3
- Glycerolipid metabolism: 5, 10
- Folate biosynthesis: 4, 2
- Sphingolipid metabolism: 4, 3
- beta-Alanine metabolism: 4, 4
- Atrazine degradation: 4, 3
- Retinol metabolism: 4, 7
- Histidine metabolism: 4, 5
- Glutathione metabolism: 3, 6
- Methane metabolism: 3, 4
- Phenylalanine metabolism: 3, 3
- alpha-Linolenic acid metabolism: 3, 1
- Taurine and hypotaurine metabolism: 3, 3
- Inositol phosphate metabolism: 3, 2
- Fatty Acid Degradation: 3, 8
- Carbon fixation in photosynthetic organisms: 3, 3
- Butanoate metabolism: 3, 3
- Drug metabolism - cytochrome P450: 3, 6
- Tryptophan metabolism: 3, 2
- Citrate cycle (TCA cycle): 3, 2
- D-Glutamine and D-glutamate metabolism: 3, 3
- Benzoate degradation: 2, 2
- Limonene and pinene degradation: 2, 1
- Phenylalanine, tyrosine and tryptophan biosynthesis: 2, 2
- Ascorbate and aldarate metabolism: 2, 2
- Steroid biosynthesis: 2, 1
- Ether lipid metabolism: 2, 1
- Polycyclic aromatic hydrocarbon degradation: 2, 1
- Lysine degradation: 2, 1
- Chloroalkane and chloroalkene degradation: 2, 6
- D-Alanine metabolism: 2, 2
- Carotenoid biosynthesis: 2, 2
- Glycosphingolipid biosynthesis - ganglio series: 2, 2
- Drug metabolism - other enzymes: 2, 3
- superpathway of chorismate metabolism: 2, 0
- Biosynthesis of siderophore group nonribosomal peptides: 1, 1
- (aminomethyl)phosphonate degradation: 1, 1
- Phosphonate and phosphinate metabolism: 1, 1
- pyruvate fermentation to opines: 1, 1
- L-proline biosynthesis II (from arginine): 1, 2
- fructan biosynthesis: 1, 2
- glycerol degradation I: 1, 1
- citrate lyase activation: 1, 1
- Clavulanic acid biosynthesis: 1, 2
- Aminobenzoate degradation: 1, 1
- acetyl-CoA fermentation to butanoate II: 1, 1
- Synthesis and degradation of ketone bodies: 1, 1
- 1,3-propanediol biosynthesis (engineered): 1, 1
- Lipoic acid metabolism: 1, 2
- succinoglycan biosynthesis: 1, 1
- Flavone and flavonol biosynthesis: 1, 2
- rubber biosynthesis: 1, 1
- Nitrogen metabolism: 1, 1
- sophoraflavanone G biosynthesis: 1, 1
- Valine, leucine and isoleucine biosynthesis: 1, 1
- heterolactic fermentation: 1, 2
- ATP biosynthesis: 1, 5
- Lipopolysaccharide biosynthesis: 1, 1
- superpathway of methylglyoxal degradation: 1, 4
- aerobic respiration I (cytochrome c): 1, 1
- dibenzothiophene desulfurization: 1, 1
- lactose degradation II: 1, 1
- Toluene degradation: 1, 1
- Penicillin and cephalosporin biosynthesis: 1, 1
- Cyanoamino acid metabolism: 1, 1
- Selenocompound metabolism: 1, 1
- Metabolism of xenobiotics by cytochrome P450: 1, 6
- L-lysine biosynthesis V: 1, 1
- Sesquiterpenoid and triterpenoid biosynthesis: 1, 1
- Styrene degradation: 1, 1
- C5-Branched dibasic acid metabolism: 1, 1
- Tyrosine metabolism: 1, 6
- sedoheptulose bisphosphate bypass: 1, 2
- Polyketide sugar unit biosynthesis: 1, 1
- pentose phosphate pathway (oxidative branch) I: 1, 1
- 2'-deoxymugineic acid phytosiderophore biosynthesis: 1, 1
- superpathway of pentose and pentitol degradation: 1, 1
- Sulfur metabolism: 1, 0
- poly(ribitol phosphate) wall teichoic acid biosynthesis I (B. subtilis): 1, 0
- superpathway of branched chain amino acid biosynthesis: 1, 0
- L-isoleucine degradation I: 1, 0
- enterobacterial common antigen biosynthesis: 1, 0

Biomass reaction GramPositiveBiomass auto biomass: 41.2914 ATP + 0.00793966 NAD + 0.00793966 NADP + 0.00793966 CoA + 0.00793966 FAD + 0.00793966 Pyridoxal phosphate + 0.00793966 S-Adenosyl-L-methionine + 0.261005 L-Glutamate + 0.00793966 Heme + 0.00793966 Mn2+ + 0.409331 Glycine + 0.00793966 Zn2+ + 0.267561 L-Alanine + 0.0424026 GTP + 0.323695 L-Lysine + 0.148326 L-Aspartate + 0.00793966 GSH + 0.00793966 Sulfate + 0.193398 L-Arginine + 0.0261242 CTP + 0.261005 L-Glutamine + 0.216753 L-Serine + 0.00793966 TPP + 0.00793966 Cu2+ + 0.113498 L-Methionine + 0.0282247 UTP + 0.00793966 Ca2+ + 0.0544956 L-Tryptophan + 0.176189 L-Phenylalanine + 41.257 H+ + 0.11104 L-Tyrosine + 0.056954 L-Cysteine + 0.00793966 Tetrahydrofolate + 0.00793966 Cl- + 0.34746 L-Leucine + 0.0131382 dATP + 0.00793966 Putrescine + 0.0819482 L-Histidine + 0.161028 L-Proline + 0.148326 L-Asparagine + 0.00793966 Co2+ + 0.307716 L-Valine + 0.186842 L-Threonine + 0.00793966 Calomide + 0.00793966 10-Formyltetrahydrofolate + 0.00793966 K+ + 0.00793966 Riboflavin + 0.0137348 dGTP + 0.00793966 Mg + 0.00793966 Spermidine + 0.270429 L-Isoleucine + 0.00793966 5-Methyltetrahydrofolate + 0.0137348 dCTP + 0.0131382 TTP + 0.00793966 Siroheme + 0.00180606 Bactoprenyl diphosphate + 0.00793966 Fe2+ + 0.00793966 fe3 + 0.00180606 tcam + 0.00793966 ACP + 0.00793966 2-Demethylmenaquinone 8 + 0.00793966 Menaquinone 8 + 0.00858713 phosphatidylethanolamine dioctadecanoyl + 0.00858713 Phosphatidylglycerol dioctadecanoyl + 0.00793966 Ubiquinone-8 + 0.00180606 Peptidoglycan polymer (n subunits) + 0.00180606 glycerol teichoic acid (n=45), linked, unsubstituted + 0.00180606 glycerol teichoic acid (n=45), linked, D-ala substituted + 0.00180606 glycerol teichoic acid (n=45), linked, glucose substituted + 0.00858713 Diisoheptadecanoylphosphatidylethanolamine + 0.00858713 Dianteisoheptadecanoylphosphatidylethanolamine + 0.00858713 Diisoheptadecanoylphosphatidylglycerol + 0.00858713 Dianteisoheptadecanoylphosphatidylglycerol + 0.00180606 Stearoyllipoteichoic acid (n=24), linked, unsubstituted + 0.00180606 Isoheptadecanoyllipoteichoic acid (n=24), linked, unsubstituted + 0.00180606 Anteisoheptadecanoyllipoteichoic acid (n=24), linked, unsubstituted + 0.00180606 Stearoyllipoteichoic acid (n=24), linked, glucose substituted + 0.00180606 Isoheptadecanoyllipoteichoic acid (n=24), linked, glucose substituted + 0.00180606 Anteisoheptadecanoyllipoteichoic acid (n=24), linked, glucose substituted + 0.00180606 Stearoyllipoteichoic acid (n=24), linked, N-acetyl-D-glucosamine + 0.00180606 Isoheptadecanoyllipoteichoic acid (n=24), linked, N-acetyl-D-glucosamine + 0.00180606 Anteisoheptadecanoyllipoteichoic acid (n=24), linked, N-acetyl-D-glucosamine + 0.00180606 Stearoyllipoteichoic acid (n=24), linked, D-alanine substituted + 0.00180606 Isoheptadecanoyllipoteichoic acid (n=24), linked, D-alanine substituted + 0.00180606 Anteisoheptadecanoyllipoteichoic acid (n=24), linked, D-alanine substituted + 0.00858713 Stearoylcardiolipin (B. subtilis) + 0.00858713 Isoheptadecanoylcardiolipin (B. subtilis) + 0.00858713 Anteisoheptadecanoylcardiolipin (B. subtilis) + Protein biosynthesis + DNA replication + RNA transcription => 45.354 H2O + 41.257 ADP + 41.2491 Phosphate + 0.184892 PPi + 0.00793966 Dimethylbenzimidazole + 0.00793966 Cobinamide + Biomass + 0.00793966 apo-ACP + 0.00722423 Peptidoglycan polymer (n-1 subunits)